KBase model GCF_000024105.1: Lysine biosynthesis
Organism: Anaerococcus prevotii DSM 20548
7 reactions and 3 genes.
The model file names no subsystems; reactions are grouped by the subsystem or pathway that their identifiers have in BiGG, VMH, KEGG or MetaCyc, so a group may be only a fragment of its pathway.

1. N6-Acetyl-LL-2,6-diaminoheptanedioate amidohydrolase, EC 3.5.1.47
   H2O + N-acetyl-LL-2,6-diaminopimelate <-> Acetate + LL-2,6-Diaminopimelate  (cytosol)
   Genes: APRE_RS01235 and APRE_RS05405
   KEGG R02733

2. meso-2,6-diaminoheptanedioate:NADP+ oxidoreductase (deaminating), EC 1.4.1.16
   H2O + NADP + meso-2,6-Diaminopimelate <-> NADPH + NH3 + H+ + L-2-Amino-6-oxopimelate  (cytosol)
   Genes: APRE_RS03010
   KEGG R02755

3. rxn03012, EC 3.5.99.-
   L-2-Amino-6-oxopimelate <-> H2O + H+ + tetrahydrodipicolinate  (cytosol)
   KEGG R04336

4. meso-2,6-diaminoheptanedioate carboxy-lyase (L-lysine-forming), EC 4.1.1.20
   H+ + meso-2,6-Diaminopimelate -> CO2 + L-Lysine  (cytosol)
   KEGG R00451

5. UDP-N-acetylmuramoyl-L-alanyl-D-glutamate:(L)-meso-2,6-diaminoheptanedioate gamma-ligase (ADP-forming), EC 6.3.2.13
   ATP + meso-2,6-Diaminopimelate + UDP-N-acetylmuramoyl-L-alanyl-D-glutamate -> ADP + Phosphate + H+ + UDP-N-acetylmuramoyl-L-alanyl-D-gamma-glutamyl-meso-2-6-diaminopimelate  (cytosol)
   KEGG R02788

6. UDP-N-acetylmuramoyl-L-alanyl-D-glutamyl-meso-2,6-diaminoheptanedioate:D-alanyl-D-alanine ligase(ADP-forming), EC 6.3.2.10, 6.3.2.15
   ATP + Ala-Ala + UDP-N-acetylmuramoyl-L-alanyl-D-gamma-glutamyl-meso-2-6-diaminopimelate -> ADP + Phosphate + H+ + UDP-N-acetylmuramoyl-L-alanyl-D-glutamyl-6-carboxy-L-lysyl-D-alanyl- D-alanine  (cytosol)
   KEGG R04617

7. 2,3,4,5-Tetrahydrodipicolinate:NADP+ oxidoreductase, EC 1.3.1.26
   NADPH + H+ + Dihydrodipicolinate -> NADP + tetrahydrodipicolinate  (cytosol)
   KEGG R04199

Genes: APRE_RS01235, APRE_RS05405, APRE_RS03010